One subsystem of AGORA2 Eubacterium ramulus ATCC 29099, a genome-scale metabolic model of Eubacterium ramulus ATCC 29099, version 2.01: 7 reactions and 14 genes.

reaction | equation | compartment | EC | gene rule | PMID
Alanine Racemase | L-alanine <=> D-alanine | cytosol | 5.1.1.1 | g.208433.CDS.1904 or g.208433.CDS.990 or g.208433.CDS.56 or g.208433.CDS.174 | -
D-alanine--D-alanine ligase (EC 6.3.2.4) | 2 D-alanine + ATP => ADP + D-Alanyl-D-alanine + H+ + phosphate | cytosol | 6.3.2.4 | g.208433.CDS.819 or g.208433.CDS.1698 | -
Argininosuccinate Lyase | N(omega)-(L-Arginino)succinate <=> L-arginine + Fumarate | cytosol | 4.3.2.1 | g.208433.CDS.1879 | -
Argininosuccinate Synthase | L-aspartate + ATP + L-citrulline => AMP + N(omega)-(L-Arginino)succinate + H+ + Diphosphate | cytosol | 6.3.4.5 | g.208433.CDS.547 | -
asparagine synthetase | L-aspartate + ATP + Ammonium => AMP + L-asparagine + H+ + Diphosphate | cytosol | 6.3.1.1 | g.208433.CDS.1240 | -
L-Asparagine Amidohydrolase / Cyanoamino Acid Metabolism / Nitrogen Metabolism Ec:3.5.1.1 Ec:3.5.1.38 | L-asparagine + H2O => L-aspartate + Ammonium | cytosol | 3.5.1.38 | g.208433.CDS.1838 | -
Aspartate Transaminase | 2-Oxoglutarate + L-aspartate <=> L-glutamate + Oxaloacetate | cytosol | 2.6.1.1 | g.208433.CDS.2041 or g.208433.CDS.846 or g.208433.CDS.3118 or g.208433.CDS.758 | -

Subsystem: Alanine and aspartate metabolism